One subsystem of N_pharaonis (ankueken/network_reduction_by_balanced_complexes), a genome-scale metabolic model of an organism or community that the file does not name: 36 reactions.
The model file names no subsystems; reactions are grouped by the subsystem or pathway that their identifiers have in BiGG, VMH, KEGG or MetaCyc, so a group may be only a fragment of its pathway.

1. Acetyl-CoA:acetyl-CoA C-acetyltransferase
   Butyryl-CoA + Acetyl-CoA => CoA + 3-Oxohexanoyl-CoA  (intracellular)

2. Acetyl-CoA:acetyl-CoA C-acetyltransferase
   CoA + 3-Oxohexanoyl-CoA => Butyryl-CoA + Acetyl-CoA  (intracellular)

3. Lauroyl-CoA:acetyl-CoA C-acyltransferase
   Lauroyl-CoA + Acetyl-CoA => CoA + 3-Oxotetradecanoyl-CoA  (intracellular)

4. Lauroyl-CoA:acetyl-CoA C-acyltransferase
   CoA + 3-Oxotetradecanoyl-CoA => Lauroyl-CoA + Acetyl-CoA  (intracellular)

5. myristoyl-CoA:acetylCoA C-myristoyltransferase
   Myristoyl-CoA + Acetyl-CoA => CoA + 3-Oxopalmitoyl-CoA  (intracellular)

6. myristoyl-CoA:acetylCoA C-myristoyltransferase
   CoA + 3-Oxopalmitoyl-CoA => Myristoyl-CoA + Acetyl-CoA  (intracellular)

7. Octanoyl-CoA:acetyl-CoA C-acyltransferase
   Octanoyl-CoA + Acetyl-CoA => CoA + 3-Oxodecanoyl-CoA  (intracellular)

8. Octanoyl-CoA:acetyl-CoA C-acyltransferase
   CoA + 3-Oxodecanoyl-CoA => Octanoyl-CoA + Acetyl-CoA  (intracellular)

9. Decanoyl-CoA:acetyl-CoA C-acyltransferase
   Decanoyl-CoA + Acetyl-CoA => CoA + 3-Oxododecanoyl-CoA  (intracellular)

10. Decanoyl-CoA:acetyl-CoA C-acyltransferase
   CoA + 3-Oxododecanoyl-CoA => Decanoyl-CoA + Acetyl-CoA  (intracellular)

11. Hexanoyl-CoA:acetyl-CoA C-acyltransferase
   Hexanoyl-CoA + Acetyl-CoA => CoA + 3-Oxooctanoyl-CoA  (intracellular)

12. Hexanoyl-CoA:acetyl-CoA C-acyltransferase
   CoA + 3-Oxooctanoyl-CoA => Hexanoyl-CoA + Acetyl-CoA  (intracellular)

13. (S)-Hydroxyoctanoyl-CoA:NAD+ oxidoreductase
   NADH + 3-Oxooctanoyl-CoA + H+ => NAD + (S)-Hydroxyoctanoyl-CoA  (intracellular)

14. (S)-Hydroxyoctanoyl-CoA:NAD+ oxidoreductase
   NAD + (S)-Hydroxyoctanoyl-CoA => NADH + 3-Oxooctanoyl-CoA + H+  (intracellular)

15. (S)-Hydroxyoctanoyl-CoA hydro-lyase
   (S)-Hydroxyoctanoyl-CoA => H2O + (2E)-Octenoyl-CoA  (intracellular)

16. (S)-Hydroxyoctanoyl-CoA hydro-lyase
   H2O + (2E)-Octenoyl-CoA => (S)-Hydroxyoctanoyl-CoA  (intracellular)

17. (S)-3-Hydroxydodecanoyl-CoA:NAD+ oxidoreductase
   NADH + 3-Oxododecanoyl-CoA + H+ => NAD + (S)-3-Hydroxydodecanoyl-CoA  (intracellular)

18. (S)-3-Hydroxydodecanoyl-CoA hydro-lyase
   (S)-3-Hydroxydodecanoyl-CoA => H2O + (2E)-Dodecenoyl-CoA  (intracellular)

19. (S)-3-Hydroxydodecanoyl-CoA hydro-lyase
   H2O + (2E)-Dodecenoyl-CoA => (S)-3-Hydroxydodecanoyl-CoA  (intracellular)

20. (S)-3-Hydroxydodecanoyl-CoA:NAD+ oxidoreductase
   NAD + (S)-3-Hydroxydodecanoyl-CoA => NADH + 3-Oxododecanoyl-CoA + H+  (intracellular)

21. (S)-Hydroxydecanoyl-CoA:NAD+ oxidoreductase
   NADH + 3-Oxodecanoyl-CoA + H+ => NAD + (S)-Hydroxydecanoyl-CoA  (intracellular)

22. (S)-Hydroxydecanoyl-CoA:NAD+ oxidoreductase
   NAD + (S)-Hydroxydecanoyl-CoA => NADH + 3-Oxodecanoyl-CoA + H+  (intracellular)

23. (S)-Hydroxydecanoyl-CoA hydro-lyase
   (S)-Hydroxydecanoyl-CoA => H2O + (2E)-Decenoyl-CoA  (intracellular)

24. (S)-Hydroxydecanoyl-CoA hydro-lyase
   H2O + (2E)-Decenoyl-CoA => (S)-Hydroxydecanoyl-CoA  (intracellular)

25. (S)-3-Hydroxyhexadecanoyl-CoA:NAD+ oxidoreductase
   NADH + 3-Oxopalmitoyl-CoA + H+ => NAD + (S)-3-Hydroxyhexadecanoyl-CoA  (intracellular)

26. (S)-3-Hydroxyhexadecanoyl-CoA:NAD+ oxidoreductase
   NAD + (S)-3-Hydroxyhexadecanoyl-CoA => NADH + 3-Oxopalmitoyl-CoA + H+  (intracellular)

27. (S)-3-Hydroxyhexadecanoyl-CoA hydro-lyase
   (S)-3-Hydroxyhexadecanoyl-CoA => H2O + (2E)-Hexadecenoyl-CoA  (intracellular)

28. (S)-3-Hydroxyhexadecanoyl-CoA hydro-lyase
   H2O + (2E)-Hexadecenoyl-CoA => (S)-3-Hydroxyhexadecanoyl-CoA  (intracellular)

29. (S)-3-Hydroxytetradecanoyl-CoA:NAD+ oxidoreductase
   NADH + 3-Oxotetradecanoyl-CoA + H+ => NAD + (S)-3-Hydroxytetradecanoyl-CoA  (intracellular)

30. (S)-3-Hydroxytetradecanoyl-CoA hydro-lyase
   (S)-3-Hydroxytetradecanoyl-CoA => H2O + (2E)-Tetradecenoyl-CoA  (intracellular)

31. (S)-3-Hydroxytetradecanoyl-CoA hydro-lyase
   H2O + (2E)-Tetradecenoyl-CoA => (S)-3-Hydroxytetradecanoyl-CoA  (intracellular)

32. (S)-3-Hydroxytetradecanoyl-CoA:NAD+ oxidoreductase
   NAD + (S)-3-Hydroxytetradecanoyl-CoA => NADH + 3-Oxotetradecanoyl-CoA + H+  (intracellular)

33. (S)-Hydroxyhexanoyl-CoA:NAD+ oxidoreductase
   NADH + 3-Oxohexanoyl-CoA + H+ => NAD + (S)-Hydroxyhexanoyl-CoA  (intracellular)

34. (S)-Hydroxyhexanoyl-CoA hydro-lyase
   (S)-Hydroxyhexanoyl-CoA => H2O + (2E)-Hexenoyl-CoA  (intracellular)

35. (S)-Hydroxyhexanoyl-CoA hydro-lyase
   H2O + (2E)-Hexenoyl-CoA => (S)-Hydroxyhexanoyl-CoA  (intracellular)

36. (S)-Hydroxyhexanoyl-CoA:NAD+ oxidoreductase
   NAD + (S)-Hydroxyhexanoyl-CoA => NADH + 3-Oxohexanoyl-CoA + H+  (intracellular)

Subsystem: Fatty acid elongation